One subsystem of AGORA2 Acinetobacter radioresistens NIPH 2130, a genome-scale metabolic model of Acinetobacter radioresistens NIPH 2130, version 2.01: 19 reactions and 23 genes.

- Citrate <-> cis-Aconitate + H2O in the cytosol. aconitase (half-reaction A, Citrate hydro-lyase) (EC 4.2.1.3), encoded by g.31202.CDS.796 or (g.31202.CDS.796 and g.31202.CDS.1130).
- cis-Aconitate + H2O <-> Isocitrate in the cytosol. aconitase (half-reaction B, Isocitrate hydro-lyase) (EC 4.2.1.3), encoded by g.31202.CDS.796 or (g.31202.CDS.1130 and g.31202.CDS.796).
- Isocitrate + NADP+ -> 2-Oxoglutarate + CO2 + NADPH in the cytosol. Isocitrate Dehydrogenase (NADP) (EC 1.1.1.42), encoded by 1217674.3.598_7.peg or 1217674.3.601_10.peg or 1217674.3.601_10.peg.
- 2-Oxoglutarate + H+ + Thiamine diphosphate -> 3-Carboxy-1-hydroxypropyl-ThPP + CO2 in the cytosol. 2-oxoglutarate dehydrogenase (EC 1.2.4.2), encoded by 1217674.3.849_13.peg or 1217674.3.850_12.peg or 1217674.3.851_11.peg.
- 3-Carboxy-1-hydroxypropyl-ThPP + lipoamide <-> S-Succinyldihydrolipoamide + Thiamine diphosphate in the cytosol. 3-Carboxy-1-hydroxypropyl-ThPP:lipoamide (EC 1.2.4.2), encoded by 1217674.3.849_13.peg or 1217674.3.850_12.peg or 1217674.3.851_11.peg.
- Isocitrate -> glyoxylate + Succinate in the cytosol. Isocitrate lyase (EC 4.1.3.1), encoded by 1217674.3.2332_41.peg.
- FAD + Succinate -> FADH2 + Fumarate in the cytosol. succinate dehydrogenase, no gene assigned.
- Fumarate + Ubiquinol-8 -> Ubiquinone-8 + Succinate in the cytosol. fumarate reductase (EC 1.3.99.1), no gene assigned.
- Ubiquinone-8 + Succinate -> Fumarate + Ubiquinol-8 in the cytosol. succinate dehydrogenase (irreversible) (EC 1.3.5.2), encoded by 1217674.3.854_33.peg or 1217674.3.855_29.peg.
- Fumarate + H2O <-> L-malate in the cytosol. Fumarase (EC 4.2.1.2), encoded by 1217674.3.1180_34.peg or 1217674.3.236_36.peg.
- L-malate + NAD+ <-> H+ + NADH + Oxaloacetate in the cytosol. Malate Dehydrogenase (EC 1.1.1.299, 1.1.1.37), encoded by 1217674.3.2002_38.peg.
- ITP(3-) + Oxaloacetate -> CO2 + IDP(3-) + Phosphoenolpyruvate in the cytosol. ITP oxaloacetate carboxy lyase adding ITP phosphoenolpyruvate forming, irreversible, encoded by g.31202.CDS.2749.
- Citrate + CoA + H+ <-> Acetyl-CoA + H2O + Oxaloacetate in the cytosol. Oxaloacetate synthase, reversible (EC 2.3.3.1, 2.3.3.3, 4.1.3.7), encoded by 1217674.3.856.peg.
- L-malate + NAD+ -> CO2 + NADH + Pyruvate in the cytosol. malic enzyme (NAD) (EC 1.1.1.38), encoded by g.31202.CDS.975.
- Menaquinone 8 + Succinate -> Fumarate + Menaquinol 8 in the cytosol. succinate dehydrogenase (irreversible) (menaquinone8), encoded by 1217674.3.854_33.peg or 1217674.3.855_29.peg.
- ATP + CoA + Succinate <-> ADP + phosphate + Succinyl-CoA in the cytosol. succinyl-CoA synthetase (ADP-forming) (EC 6.2.1.5), encoded by 1217674.3.847_20.peg or 1217674.3.848_21.peg.
- dihydrolipoamide + Succinyl-CoA -> S-Succinyldihydrolipoamide + CoA in the cytosol. succinyl-CoA:enzyme N6-(dihydrolipoyl)lysine S-succinyltransferase, irreversible, encoded by 1217674.3.849_13.peg or 1217674.3.850_12.peg or 1217674.3.851_11.peg.
- Citrate -> Acetate + Oxaloacetate in the cytosol. Citrate Lyase (EC 4.1.3.6), encoded by g.31202.CDS.11.
- FADH2 + Ubiquinone-8 <-> FAD + Ubiquinol-8 in the cytosol. succinate dehyrdogenase (EC 1.3.99.1), encoded by (g.31202.CDS.540 and g.31202.CDS.733) or g.31202.CDS.677 or g.31202.CDS.150.

Subsystem: Citric acid cycle